Pathway: Metabolic pathways - Pongo pygmaeus (Bornean orangutan) (part 2 of 14)
KEGG pathway ppyg01100
Organism: Pongo pygmaeus (Bornean orangutan) (Eukaryotes > Animals > Mammals > Primates)
Derived from the reference map by orthology, which does not show that the pathway is active here.

Fatty acid elongation in mitochondria (module M00085, complete in this genome)
14) 3-Oxodecanoyl-CoA <=> (S)-Hydroxydecanoyl-CoA. Reaction R04743 (HADH, EHHADH, HADHA), as in step 15 of module M00087.
15) (S)-Hydroxydecanoyl-CoA <=> trans-Dec-2-enoyl-CoA. Reaction R04744 (ECHS1, EHHADH, HADHA), as in step 14 of module M00087.
16) trans-Dec-2-enoyl-CoA <=> Decanoyl-CoA. Decanoyl-CoA + NADP+ <=> trans-Dec-2-enoyl-CoA + NADPH + H+ (R04753, EC 1.3.1.38). Catalysed by mitochondrial enoyl-[acyl-carrier protein] reductase / trans-2-enoyl-CoA reductase: MECR.
17) Decanoyl-CoA + Acetyl-CoA <=> 3-Oxododecanoyl-CoA. Reaction R04742 (ACAA2, HADHB, ACAA1), as in step 12 of module M00087.
18) 3-Oxododecanoyl-CoA <=> (S)-3-Hydroxydodecanoyl-CoA. Reaction R04741 (HADH, EHHADH, HADHA), as in step 11 of module M00087.
19) (S)-3-Hydroxydodecanoyl-CoA <=> 2-trans-Dodecenoyl-CoA. Reaction R04170 (ECHS1, EHHADH, HADHA), as in step 10 of module M00087.
20) 2-trans-Dodecenoyl-CoA <=> Lauroyl-CoA. Lauroyl-CoA + NADP+ <=> 2-trans-Dodecenoyl-CoA + NADPH + H+ (R03856, EC 1.3.1.38). Catalysed by mitochondrial enoyl-[acyl-carrier protein] reductase / trans-2-enoyl-CoA reductase: MECR.
21) Lauroyl-CoA + Acetyl-CoA <=> 3-Oxotetradecanoyl-CoA. Reaction R03858 (ACAA2, HADHB, ACAA1), as in step 8 of module M00087.
22) 3-Oxotetradecanoyl-CoA <=> (S)-3-Hydroxytetradecanoyl-CoA. Reaction R04739 (HADH, EHHADH, HADHA), as in step 7 of module M00087.
23) (S)-3-Hydroxytetradecanoyl-CoA <=> trans-Tetradec-2-enoyl-CoA. Reaction R04740 (ECHS1, EHHADH, HADHA), as in step 6 of module M00087.
24) trans-Tetradec-2-enoyl-CoA <=> Tetradecanoyl-CoA. Tetradecanoyl-CoA + NADP+ <=> trans-Tetradec-2-enoyl-CoA + NADPH + H+ (R03989, EC 1.3.1.38). Catalysed by mitochondrial enoyl-[acyl-carrier protein] reductase / trans-2-enoyl-CoA reductase: MECR.
25) Tetradecanoyl-CoA + Acetyl-CoA <=> 3-Oxopalmitoyl-CoA. Reaction R03991 (ACAA2, HADHB, ACAA1), as in step 4 of module M00087.
26) 3-Oxopalmitoyl-CoA <=> (S)-3-Hydroxyhexadecanoyl-CoA. Reaction R04737 (HADH, EHHADH, HADHA), as in step 3 of module M00087.
27) (S)-3-Hydroxyhexadecanoyl-CoA <=> trans-Hexadec-2-enoyl-CoA. Reaction R04738 (ECHS1, EHHADH, HADHA), as in step 2 of module M00087.
28) trans-Hexadec-2-enoyl-CoA <=> Palmitoyl-CoA. Palmitoyl-CoA + NADP+ <=> trans-Hexadec-2-enoyl-CoA + NADPH + H+ (R01278, EC 1.3.1.38). Catalysed by mitochondrial enoyl-[acyl-carrier protein] reductase / trans-2-enoyl-CoA reductase: MECR.

Cholesterol biosynthesis, FPP => cholesterol (module M00101, complete in this genome)
1) trans,trans-Farnesyl diphosphate <=> Presqualene diphosphate. 2 trans,trans-Farnesyl diphosphate <=> Diphosphate + Presqualene diphosphate (R00702, EC 2.5.1.21). Catalysed by farnesyl-diphosphate farnesyltransferase: FDFT1 (129042747).
2) Presqualene diphosphate <=> Squalene. Presqualene diphosphate + NADPH + H+ <=> Diphosphate + Squalene + NADP+ (R02872, EC 2.5.1.21). Catalysed by farnesyl-diphosphate farnesyltransferase: FDFT1.
3) Squalene <=> (S)-2,3-Epoxysqualene. Squalene + Oxygen + [Reduced NADPH---hemoprotein reductase] <=> (S)-2,3-Epoxysqualene + [Oxidized NADPH---hemoprotein reductase] + H2O (R02874, EC 1.14.14.17). Catalysed by squalene monooxygenase: SQLE (129043160).
4) (S)-2,3-Epoxysqualene <=> Lanosterol (R03199, EC 5.4.99.7). Catalysed by lanosterol synthase: LSS (129022296).
5) Lanosterol <=> 4,4-Dimethyl-5alpha-cholesta-8,14,24-trien-3beta-ol. Lanosterol + 3 [Reduced NADPH---hemoprotein reductase] + 3 Oxygen <=> 4,4-Dimethyl-5alpha-cholesta-8,14,24-trien-3beta-ol + Formate + 3 [Oxidized NADPH---hemoprotein reductase] + 4 H2O (R05640, EC 1.14.14.154). Catalysed by sterol 14alpha-demethylase: 129011499, CYP51A1 (129040053).
6) 4,4-Dimethyl-5alpha-cholesta-8,14,24-trien-3beta-ol <=> 14-Demethyllanosterol. 14-Demethyllanosterol + NADP+ <=> 4,4-Dimethyl-5alpha-cholesta-8,14,24-trien-3beta-ol + NADPH + H+ (R05639, EC 1.3.1.70). Catalysed by Delta14-sterol reductase: TM7SF2 (129007129); Delta14-sterol reductase (lamin-B receptor): LBR (129028519).
7) 14-Demethyllanosterol <=> 4alpha-Methylzymosterol-4-carboxylate. 14-Demethyllanosterol + 6 Ferrocytochrome b5 + 3 Oxygen + 6 H+ <=> 4alpha-Methylzymosterol-4-carboxylate + 6 Ferricytochrome b5 + 4 H2O (R07509, EC 1.14.18.9). Catalysed by methylsterol monooxygenase: MSMO1 (129035341).
8) 4alpha-Methylzymosterol-4-carboxylate <=> 3-Keto-4-methylzymosterol. 4alpha-Methylzymosterol-4-carboxylate + NADP+ <=> 3-Keto-4-methylzymosterol + NADPH + H+ + CO2 (R07494, EC 1.1.1.170). Catalysed by sterol-4alpha-carboxylate 3-dehydrogenase (decarboxylating): NSDHL (129024358).
9) 3-Keto-4-methylzymosterol <=> 4alpha-Methylzymosterol. 3-Keto-4-methylzymosterol + NADPH + H+ <=> 4alpha-Methylzymosterol + NADP+ (R07495, EC 1.1.1.270). Catalysed by 17beta-estradiol 17-dehydrogenase / 3beta-hydroxysteroid 3-dehydrogenase: HSD17B7 (129012118).
10) 4alpha-Methylzymosterol <=> 4alpha-Carboxy-5alpha-cholesta-8,24-dien-3beta-ol. 4alpha-Methylzymosterol + 6 Ferrocytochrome b5 + 3 Oxygen + 6 H+ <=> 4alpha-Carboxy-5alpha-cholesta-8,24-dien-3beta-ol + 6 Ferricytochrome b5 + 4 H2O (R12403, EC 1.14.18.9). Catalysed by methylsterol monooxygenase: MSMO1.
11) 4alpha-Carboxy-5alpha-cholesta-8,24-dien-3beta-ol <=> Zymosterone. 4alpha-Carboxy-5alpha-cholesta-8,24-dien-3beta-ol + NADP+ <=> Zymosterone + NADPH + H+ + CO2 (R12404, EC 1.1.1.170). Catalysed by sterol-4alpha-carboxylate 3-dehydrogenase (decarboxylating): NSDHL.
12) Zymosterone <=> Zymosterol. Zymosterone + NADPH + H+ <=> Zymosterol + NADP+ (R12405, EC 1.1.1.270). Catalysed by 17beta-estradiol 17-dehydrogenase / 3beta-hydroxysteroid 3-dehydrogenase: HSD17B7.
13) Zymosterol <=> 5alpha-Cholest-8-en-3beta-ol. Zymosterol + NADPH + H+ <=> 5alpha-Cholest-8-en-3beta-ol + NADP+ (R07498, EC 1.3.1.72). Catalysed by Delta24-sterol reductase: DHCR24 (129035562).
14) 5alpha-Cholest-8-en-3beta-ol <=> Lathosterol. Lathosterol <=> 5alpha-Cholest-8-en-3beta-ol (R03353, EC 5.3.3.5). Catalysed by cholestenol Delta-isomerase: EBP (129024781).
15) Lathosterol <=> 7-Dehydrocholesterol. Lathosterol + 2 Ferrocytochrome b5 + Oxygen + 2 H+ <=> 7-Dehydrocholesterol + 2 Ferricytochrome b5 + 2 H2O (R07215, EC 1.14.19.20). Catalysed by Delta7-sterol 5-desaturase: SC5D (129007958).
16) 7-Dehydrocholesterol <=> Cholesterol. Cholesterol + NAD+ <=> 7-Dehydrocholesterol + NADH + H+ (R01451, EC 1.3.1.21). Catalysed by 7-dehydrocholesterol reductase: DHCR7 (129007351). Alternatively: Cholesterol + NADP+ <=> 7-Dehydrocholesterol + NADPH + H+ (R01456, EC 1.3.1.21). Catalysed by 7-dehydrocholesterol reductase: DHCR7.

N-glycan precursor biosynthesis (module M00055, complete in this genome)
1) Dolichyl phosphate <=> N-Acetyl-D-glucosaminyldiphosphodolichol. UDP-N-acetyl-alpha-D-glucosamine + Dolichyl phosphate <=> UMP + N-Acetyl-D-glucosaminyldiphosphodolichol (R05969, EC 2.7.8.15). Catalysed by UDP-N-acetylglucosamine--dolichyl-phosphate N-acetylglucosaminephosphotransferase: DPAGT1 (129007485).
2) N-Acetyl-D-glucosaminyldiphosphodolichol <=> N,N'-Chitobiosyldiphosphodolichol. UDP-N-acetyl-D-glucosamine + N-Acetyl-D-glucosaminyldiphosphodolichol <=> UDP + N,N'-Chitobiosyldiphosphodolichol (R05970, EC 2.4.1.141). Catalysed by beta-1,4-N-acetylglucosaminyltransferase: ALG13 (129024246); beta-1,4-N-acetylglucosaminyltransferase: ALG14 (129016244).
3) N,N'-Chitobiosyldiphosphodolichol <=> (GlcNAc)2 (Man)1 (PP-Dol)1. GDP-D-mannose + N,N'-Chitobiosyldiphosphodolichol <=> GDP + G00003 (R05972, EC 2.4.1.142). Catalysed by beta-1,4-mannosyltransferase: ALG1 (129016042), 129042265.
4) (GlcNAc)2 (Man)1 (PP-Dol)1 <=> (GlcNAc)2 (Man)2 (PP-Dol)1. GDP-D-mannose + G00003 <=> GDP + G00004 (R05973, EC 2.4.1.132). Catalysed by alpha-1,3/alpha-1,6-mannosyltransferase: ALG2 (129043777).
5) (GlcNAc)2 (Man)2 (PP-Dol)1 <=> (GlcNAc)2 (Man)3 (PP-Dol)1. GDP-D-mannose + G00004 <=> GDP + G00005 (R06238, EC 2.4.1.257). Catalysed by alpha-1,3/alpha-1,6-mannosyltransferase: ALG2.
6) (GlcNAc)2 (Man)3 (PP-Dol)1 <=> (GlcNAc)2 (Man)4 (PP-Dol)1. G00005 + GDP-D-mannose <=> G10526 + GDP (R06127, EC 2.4.1.131). Catalysed by alpha-1,2-mannosyltransferase: ALG11 (129011415).
7) (GlcNAc)2 (Man)4 (PP-Dol)1 <=> (GlcNAc)2 (Man)5 (PP-Dol)1. G10526 + GDP-D-mannose <=> G00006 + GDP (R06128, EC 2.4.1.131). Catalysed by alpha-1,2-mannosyltransferase: ALG11.
8) (GlcNAc)2 (Man)5 (PP-Dol)1 <=> (GlcNAc)2 (Man)6 (PP-Dol)1. Dolichyl phosphate D-mannose + G00006 <=> Dolichyl phosphate + G10595 (R06258, EC 2.4.1.258). Catalysed by alpha-1,3-mannosyltransferase: ALG3 (129033211).
9) (GlcNAc)2 (Man)6 (PP-Dol)1 <=> (GlcNAc)2 (Man)7 (PP-Dol)1. Dolichyl phosphate D-mannose + G10595 <=> Dolichyl phosphate + G10596 (R06259, EC 2.4.1.259). Catalysed by alpha-1,2-mannosyltransferase: ALG9 (129008241).
10) (GlcNAc)2 (Man)7 (PP-Dol)1 <=> (GlcNAc)2 (Man)8 (PP-Dol)1. Dolichyl phosphate D-mannose + G10596 <=> Dolichyl phosphate + G10597 (R06260, EC 2.4.1.260). Catalysed by alpha-1,6-mannosyltransferase: ALG12 (129023185).
11) (GlcNAc)2 (Man)8 (PP-Dol)1 <=> (GlcNAc)2 (Man)9 (PP-Dol)1. Dolichyl phosphate D-mannose + G10597 <=> Dolichyl phosphate + G00007 (R06261, EC 2.4.1.261). Catalysed by alpha-1,2-mannosyltransferase: ALG9.
12) From the substrate of step 1: Dolichyl phosphate <=> Dolichyl beta-D-glucosyl phosphate. UDP-glucose + Dolichyl phosphate <=> UDP + Dolichyl beta-D-glucosyl phosphate (R01005, EC 2.4.1.117). Catalysed by dolichyl-phosphate beta-glucosyltransferase: ALG5 (129011471).
13) Dolichyl beta-D-glucosyl phosphate + (GlcNAc)2 (Man)9 (PP-Dol)1 <=> (Glc)1 (GlcNAc)2 (Man)9 (PP-Dol)1. Dolichyl D-glucosyl phosphate + G00007 <=> Dolichyl phosphate + G10598 (R06262, EC 2.4.1.267). Catalysed by alpha-1,3-glucosyltransferase: ALG6 (129034770).
14) (Glc)1 (GlcNAc)2 (Man)9 (PP-Dol)1 <=> (Glc)2 (GlcNAc)2 (Man)9 (PP-Dol)1. Dolichyl D-glucosyl phosphate + G10598 <=> Dolichyl phosphate + G10599 (R06263, EC 2.4.1.265). Catalysed by alpha-1,3-glucosyltransferase: ALG8 (129007254).
15) (Glc)2 (GlcNAc)2 (Man)9 (PP-Dol)1 <=> (Glc)3 (GlcNAc)2 (Man)9 (PP-Dol)1. Dolichyl D-glucosyl phosphate + G10599 <=> Dolichyl phosphate + G00008 (R06264, EC 2.4.1.256). Catalysed by alpha-1,2-glucosyltransferase: 129010277, 129010447.

Citrate cycle (TCA cycle, Krebs cycle) (module M00009, complete in this genome)
1) Acetyl-CoA + Oxaloacetate <=> Citrate. Citrate + CoA <=> Acetyl-CoA + H2O + Oxaloacetate (R00351, EC 2.3.3.1). Catalysed by citrate synthase: CS (129010789).
2) Citrate <=> Isocitrate. Citrate <=> cis-Aconitate + H2O (R01325, EC 4.2.1.3). Catalysed by aconitate hydratase: ACO2 (129023306), ACO1 (129044713). Then: Isocitrate <=> cis-Aconitate + H2O (R01900, EC 4.2.1.3). Catalysed by aconitate hydratase: ACO2, ACO1. Alternatively: Citrate <=> Isocitrate (R01324, EC 4.2.1.3). Catalysed by aconitate hydratase: ACO2, ACO1.
3) Isocitrate <=> 2-Oxoglutarate. Isocitrate + NADP+ <=> Oxalosuccinate + NADPH + H+ (R01899, EC 1.1.1.42). Catalysed by isocitrate dehydrogenase: 129009890, IDH2 (129013747), IDH1 (129031684). Then: Oxalosuccinate <=> 2-Oxoglutarate + CO2 (R00268, EC 1.1.1.42). Catalysed by isocitrate dehydrogenase: 129009890, IDH2, IDH1. Alternatively: Isocitrate + NADP+ <=> 2-Oxoglutarate + CO2 + NADPH + H+ (R00267, EC 1.1.1.42). Catalysed by isocitrate dehydrogenase: 129009890, IDH2, IDH1. Alternatively: Isocitrate + NAD+ <=> 2-Oxoglutarate + CO2 + NADH + H+ (R00709, EC 1.1.1.41). Catalysed by isocitrate dehydrogenase (NAD+): IDH3A (129013991), IDH3B (129021371), IDH3G (129024319).
4) 2-Oxoglutarate + Enzyme N6-(lipoyl)lysine => [Dihydrolipoyllysine-residue succinyltransferase] S-succinyldihydrolipoyllysine. 2-Oxoglutarate + Thiamin diphosphate <=> 3-Carboxy-1-hydroxypropyl-ThPP + CO2 (R00621, EC 1.2.4.2). Catalysed by 2-oxoglutarate dehydrogenase E1 component: OGDHL (129006239), OGDH (129040327). Then: 3-Carboxy-1-hydroxypropyl-ThPP + Enzyme N6-(lipoyl)lysine <=> [Dihydrolipoyllysine-residue succinyltransferase] S-succinyldihydrolipoyllysine + Thiamin diphosphate (R03316, EC 1.2.4.2). Catalysed by 2-oxoglutarate dehydrogenase E1 component: OGDHL, OGDH. Alternatively: 2-Oxoglutarate + Enzyme N6-(lipoyl)lysine <=> [Dihydrolipoyllysine-residue succinyltransferase] S-succinyldihydrolipoyllysine + CO2 (R01700, EC 1.2.4.2). Catalysed by 2-oxoglutarate dehydrogenase E1 component: OGDHL, OGDH.
5) [Dihydrolipoyllysine-residue succinyltransferase] S-succinyldihydrolipoyllysine => Succinyl-CoA + Enzyme N6-(dihydrolipoyl)lysine. Succinyl-CoA + Enzyme N6-(dihydrolipoyl)lysine <=> CoA + [Dihydrolipoyllysine-residue succinyltransferase] S-succinyldihydrolipoyllysine (R02570, EC 2.3.1.61). Catalysed by 2-oxoglutarate dehydrogenase E2 component (dihydrolipoamide succinyltransferase): DLST (129012602).
6) Enzyme N6-(dihydrolipoyl)lysine <=> Enzyme N6-(lipoyl)lysine. Enzyme N6-(dihydrolipoyl)lysine + NAD+ <=> Enzyme N6-(lipoyl)lysine + NADH + H+ (R07618, EC 1.8.1.4). Catalysed by dihydrolipoyl dehydrogenase: DLD (129040177).
7) Succinyl-CoA <=> Succinate. GTP + Succinate + CoA <=> GDP + Orthophosphate + Succinyl-CoA (R00432, EC 6.2.1.4). Catalysed by succinyl-CoA synthetase alpha subunit: SUCLG1 (129030082); succinyl-CoA synthetase beta subunit: 129009812, SUCLA2 (129011919), SUCLG2 (129032826). Alternatively: ITP + Succinate + CoA <=> IDP + Orthophosphate + Succinyl-CoA (R00727, EC 6.2.1.4). Catalysed by succinyl-CoA synthetase alpha subunit: SUCLG1; succinyl-CoA synthetase beta subunit: 129009812, SUCLA2, SUCLG2.
8) Succinate <=> Fumarate. Quinone + Succinate <=> Hydroquinone + Fumarate (R02164, EC 1.3.5.1). Catalysed by succinate dehydrogenase (ubiquinone) flavoprotein subunit: 129032719, 129033000, 129033011, SDHA (129036508); succinate dehydrogenase (ubiquinone) iron-sulfur subunit: SDHB (129006423); succinate dehydrogenase (ubiquinone) cytochrome b560 subunit: SDHC (129044132); succinate dehydrogenase (ubiquinone) membrane anchor subunit: SDHD (129008258).
9) Fumarate <=> (S)-Malate. (S)-Malate <=> Fumarate + H2O (R01082, EC 4.2.1.2). Catalysed by fumarate hydratase, class II: FH (129012772).
10) (S)-Malate <=> Oxaloacetate. (S)-Malate + NAD+ <=> Oxaloacetate + NADH + H+ (R00342, EC 1.1.1.37). Catalysed by malate dehydrogenase: MDH1 (129030153); malate dehydrogenase: MDH2 (129041194).

Pentose phosphate pathway (Pentose phosphate cycle) (module M00004, complete in this genome)
1) beta-D-Glucose 6-phosphate <=> D-Glucono-1,5-lactone 6-phosphate. beta-D-Glucose 6-phosphate + NADP+ <=> D-Glucono-1,5-lactone 6-phosphate + NADPH + H+ (R02736, EC 1.1.1.363, 1.1.1.49). Catalysed by glucose-6-phosphate 1-dehydrogenase: G6PD (129023797); hexose-6-phosphate dehydrogenase: H6PD (129008374). Alternatively: beta-D-Glucose 6-phosphate + NAD+ <=> D-Glucono-1,5-lactone 6-phosphate + NADH + H+ (R10907, EC 1.1.1.363). Catalysed by glucose-6-phosphate 1-dehydrogenase: G6PD.
2) D-Glucono-1,5-lactone 6-phosphate <=> 6-Phospho-D-gluconate. D-Glucono-1,5-lactone 6-phosphate + H2O <=> 6-Phospho-D-gluconate (R02035, EC 3.1.1.31). Catalysed by 6-phosphogluconolactonase: PGLS (129020963); hexose-6-phosphate dehydrogenase: H6PD.
3) 6-Phospho-D-gluconate <=> D-Ribulose 5-phosphate. 6-Phospho-D-gluconate + NADP+ <=> D-Ribulose 5-phosphate + CO2 + NADPH + H+ (R01528, EC 1.1.1.44). Catalysed by 6-phosphogluconate dehydrogenase: PGD (129008157). Alternatively: 6-Phospho-D-gluconate + NAD+ <=> D-Ribulose 5-phosphate + CO2 + NADH + H+ (R10221, EC 1.1.1.343). Catalysed by 6-phosphogluconate dehydrogenase: PGD.
4) D-Ribulose 5-phosphate <=> D-Xylulose 5-phosphate (R01529, EC 5.1.3.1). Catalysed by ribulose-phosphate 3-epimerase: RPEL1 (129006770), 129011604, RPE (129031214).
5) From the product of step 3: D-Ribulose 5-phosphate <=> D-Ribose 5-phosphate. D-Ribose 5-phosphate <=> D-Ribulose 5-phosphate (R01056, EC 5.3.1.6). Catalysed by ribose 5-phosphate isomerase A: RPIA (129025031).
6) D-Ribose 5-phosphate + D-Xylulose 5-phosphate <=> Sedoheptulose 7-phosphate + D-Glyceraldehyde 3-phosphate. Sedoheptulose 7-phosphate + D-Glyceraldehyde 3-phosphate <=> D-Ribose 5-phosphate + D-Xylulose 5-phosphate (R01641, EC 2.2.1.1). Catalysed by transketolase: TKTL1 (129024453), TKT (129034253), TKTL2 (129035032).
7) Sedoheptulose 7-phosphate + D-Glyceraldehyde 3-phosphate <=> D-Erythrose 4-phosphate + D-Fructose 6-phosphate (R08575, EC 2.2.1.2). Catalysed by transaldolase: TALDO1 (129008163).
8) D-Erythrose 4-phosphate + D-Xylulose 5-phosphate <=> D-Fructose 6-phosphate + D-Glyceraldehyde 3-phosphate. D-Fructose 6-phosphate + D-Glyceraldehyde 3-phosphate <=> D-Erythrose 4-phosphate + D-Xylulose 5-phosphate (R01067, EC 2.2.1.1). Catalysed by transketolase: TKTL1, TKT, TKTL2.
9) D-Fructose 6-phosphate <=> alpha-D-Glucose 6-phosphate. alpha-D-Glucose 6-phosphate <=> D-Fructose 6-phosphate (R13199, EC 5.3.1.9). Catalysed by glucose-6-phosphate isomerase: GPI (129019721).
10) alpha-D-Glucose 6-phosphate <=> beta-D-Glucose 6-phosphate (R02739, EC 5.3.1.9). Catalysed by glucose-6-phosphate isomerase: GPI.

Glycolysis (Embden-Meyerhof pathway), glucose => pyruvate (module M00001, complete in this genome)
1) alpha-D-Glucose <=> alpha-D-Glucose 6-phosphate. ATP + alpha-D-Glucose <=> ADP + alpha-D-Glucose 6-phosphate (R01786, EC 2.7.1.1, 2.7.1.2). Catalysed by hexokinase: HK1 (129006684), HKDC1 (129006686), 129024134, HK2 (129030047), HK3 (129037450); glucokinase: GCK (129040338). Alternatively: alpha-D-Glucose + ADP <=> alpha-D-Glucose 6-phosphate + AMP (R09085, EC 2.7.1.147). Catalysed by ADP-dependent glucokinase: ADPGK (129014294).
2) alpha-D-Glucose 6-phosphate <=> D-Fructose 6-phosphate. Reaction R13199 (GPI), as in step 9 of module M00004.
3) D-Fructose 6-phosphate <=> D-Fructose 1,6-bisphosphate. ATP + D-Fructose 6-phosphate <=> ADP + D-Fructose 1,6-bisphosphate (R00756, EC 2.7.1.11). Catalysed by 6-phosphofructokinase 1: PFKP (129006799), PFKM (129009697), PFKL (129022282).
4) D-Fructose 1,6-bisphosphate <=> Glycerone phosphate + D-Glyceraldehyde 3-phosphate (R01068, EC 4.1.2.13). Catalysed by fructose-bisphosphate aldolase, class I: ALDOA (129015855), ALDOC (129017858), ALDOB (129043430).
5) Glycerone phosphate <=> D-Glyceraldehyde 3-phosphate. D-Glyceraldehyde 3-phosphate <=> Glycerone phosphate (R01015, EC 5.3.1.1). Catalysed by triosephosphate isomerase (TIM): TPI1 (129010355).
6) D-Glyceraldehyde 3-phosphate <=> 3-Phospho-D-glyceroyl phosphate. D-Glyceraldehyde 3-phosphate + Orthophosphate + NAD+ <=> 3-Phospho-D-glyceroyl phosphate + NADH + H+ (R01061, EC 1.2.1.12). Catalysed by glyceraldehyde 3-phosphate dehydrogenase (phosphorylating): GAPDH (129010333); glyceraldehyde-3-phosphate dehydrogenase (phosphorylating), spermatogenic: GAPDHS (129020861).
7) 3-Phospho-D-glyceroyl phosphate <=> 3-Phospho-D-glycerate. ATP + 3-Phospho-D-glycerate <=> ADP + 3-Phospho-D-glyceroyl phosphate (R01512, EC 2.7.2.3). Catalysed by phosphoglycerate kinase: PGK1 (129024311), PGK2 (129038204).
8) 3-Phospho-D-glycerate <=> 2-Phospho-D-glycerate. 2-Phospho-D-glycerate <=> 3-Phospho-D-glycerate (R01518, EC 5.4.2.11). Catalysed by 2,3-bisphosphoglycerate-dependent phosphoglycerate mutase: PGAM1 (129006113), 129008055, PGAM2 (129040345), 129044569; bisphosphoglycerate/phosphoglycerate mutase: BPGM (129040285).
9) 2-Phospho-D-glycerate <=> Phosphoenolpyruvate. 2-Phospho-D-glycerate <=> Phosphoenolpyruvate + H2O (R00658, EC 4.2.1.11). Catalysed by enolase 1/2/3: ENO1 (129008525), ENO2 (129010360), ENO3 (129018128); enolase 4: ENO4 (129006345).
10) Phosphoenolpyruvate <=> Pyruvate. ATP + Pyruvate <=> ADP + Phosphoenolpyruvate (R00200, EC 2.7.1.40). Catalysed by pyruvate kinase: PKM (129014281); pyruvate kinase isozymes R/L: PKLR (129017990).

O-glycan biosynthesis, mannose type (core M3) (module M00872, complete in this genome)
1) Dolichyl phosphate D-mannose + [Protein]-L-serine <=> (Man)1 (Ser/Thr)1. Dolichyl phosphate D-mannose + [Protein]-L-serine <=> Dolichyl phosphate + G13027 (R07620, EC 2.4.1.109). Catalysed by dolichyl-phosphate-mannose-protein mannosyltransferase: POMT2 (129013140), POMT1 (129043718).
2) (Man)1 (Ser/Thr)1 <=> (GlcNAc)1 (Man)1 (Ser/Thr)1. UDP-N-acetyl-D-glucosamine + G13027 <=> UDP + G13087 (R11407, EC 2.4.1.312). Catalysed by protein O-mannose beta-1,4-N-acetylglucosaminyltransferase: POMGNT2 (129033453).
3) (GlcNAc)1 (Man)1 (Ser/Thr)1 <=> O-mannose core M3. G13087 + UDP-N-acetyl-D-galactosamine <=> O-mannose core M3 + UDP (R12292, EC 2.4.1.313). Catalysed by beta-1,3-N-acetylgalactosaminyltransferase 2: B3GALNT2 (129041733).
4) O-mannose core M3 <=> Phospho-core M3. O-mannose core M3 + ATP <=> Phospho-core M3 + ADP (R12293, EC 2.7.1.183). Catalysed by glycoprotein-mannosyl O6-kinase: POMK (129043137).
5) New starting compound: CTP + D-Ribitol 5-phosphate <=> CDP-ribitol. CTP + D-Ribitol 5-phosphate <=> Diphosphate + CDP-ribitol (R02921, EC 2.7.7.40). Catalysed by D-ribitol-5-phosphate cytidylyltransferase: CRPPA (129040425).
6) CDP-ribitol + Phospho-core M3 <=> (GalNAc)1 (GlcNAc)1 (Man)1 (Rib-ol)1 (P)2 (Ser/Thr)1. Phospho-core M3 + CDP-ribitol <=> G13093 + CMP (R12294, EC 2.7.8.-). Catalysed by fukutin: FKTN (129043622).
7) (GalNAc)1 (GlcNAc)1 (Man)1 (Rib-ol)1 (P)2 (Ser/Thr)1 <=> (GalNAc)1 (GlcNAc)1 (Man)1 (Rib-ol)2 (P)3 (Ser/Thr)1. G13093 + CDP-ribitol <=> G13094 + CMP (R12295, EC 2.7.8.-). Catalysed by fukutin-related protein: FKRP (129021182).
8) (GalNAc)1 (GlcNAc)1 (Man)1 (Rib-ol)2 (P)3 (Ser/Thr)1 <=> (GalNAc)1 (GlcNAc)1 (Man)1 (Rib-ol)2 (Xyl)1 (P)3 (Ser/Thr)1. UDP-D-xylose + G13094 <=> UDP + G13095 (R12244, EC 2.4.2.61). Catalysed by alpha-dystroglycan beta1,4-xylosyltransferase: RXYLT1 (129010422).
9) (GalNAc)1 (GlcNAc)1 (Man)1 (Rib-ol)2 (Xyl)1 (P)3 (Ser/Thr)1 <=> (GalNAc)1 (GlcA)1 (GlcNAc)1 (Man)1 (Rib-ol)2 (Xyl)1 (P)3 (Ser/Thr)1. G13095 + UDP-D-glucuronate <=> G13096 + UDP (R12296, EC 2.4.1.-). Catalysed by beta-1,4-glucuronyltransferase 1: B4GAT1 (129008380).
10) (GalNAc)1 (GlcA)1 (GlcNAc)1 (Man)1 (Rib-ol)2 (Xyl)1 (P)3 (Ser/Thr)1 <=> (GalNAc)1 (GlcA)1 (GlcNAc)1 (Man)1 (Rib-ol)2 (Xyl)2 (P)3 (Ser/Thr)1. G13096 + UDP-D-xylose <=> G13097 + UDP (R12297, EC 2.4.2.-). Catalysed by glycosyltransferase-like protein LARGE: LARGE2 (129008329), LARGE1 (129023189).
11) (GalNAc)1 (GlcA)1 (GlcNAc)1 (Man)1 (Rib-ol)2 (Xyl)2 (P)3 (Ser/Thr)1 <=> (GalNAc)1 (GlcA)2 (GlcNAc)1 (Man)1 (Rib-ol)2 (Xyl)2 (P)3 (Ser/Thr)1. G13097 + UDP-D-glucuronate <=> G13098 + UDP (R12298, EC 2.4.1.-). Catalysed by glycosyltransferase-like protein LARGE: LARGE2, LARGE1.

De novo purine biosynthesis, PRPP + glutamine => IMP (module M00048, complete in this genome)
1) 5-Phospho-alpha-D-ribose 1-diphosphate + L-Glutamine <=> 5-Phosphoribosylamine. 5-Phosphoribosylamine + Diphosphate + L-Glutamate <=> L-Glutamine + 5-Phospho-alpha-D-ribose 1-diphosphate + H2O (R01072, EC 2.4.2.14). Catalysed by amidophosphoribosyltransferase: PPAT (129034895).
2) 5-Phosphoribosylamine <=> 5'-Phosphoribosylglycinamide. ATP + 5-Phosphoribosylamine + Glycine <=> ADP + Orthophosphate + 5'-Phosphoribosylglycinamide (R04144, EC 6.3.4.13). Catalysed by phosphoribosylamine--glycine ligase / phosphoribosylglycinamide formyltransferase / phosphoribosylformylglycinamidine cyclo-ligase: GART (129022522).
3) 5'-Phosphoribosylglycinamide <=> 5'-Phosphoribosyl-N-formylglycinamide. 10-Formyltetrahydrofolate + 5'-Phosphoribosylglycinamide <=> Tetrahydrofolate + 5'-Phosphoribosyl-N-formylglycinamide (R04325, EC 2.1.2.2). Catalysed by phosphoribosylamine--glycine ligase / phosphoribosylglycinamide formyltransferase / phosphoribosylformylglycinamidine cyclo-ligase: GART.
4) 5'-Phosphoribosyl-N-formylglycinamide <=> 2-(Formamido)-N1-(5'-phosphoribosyl)acetamidine. ATP + 5'-Phosphoribosyl-N-formylglycinamide + L-Glutamine + H2O <=> ADP + Orthophosphate + 2-(Formamido)-N1-(5'-phosphoribosyl)acetamidine + L-Glutamate (R04463, EC 6.3.5.3). Catalysed by phosphoribosylformylglycinamidine synthase: PFAS (129016936).
5) 2-(Formamido)-N1-(5'-phosphoribosyl)acetamidine <=> Aminoimidazole ribotide. ATP + 2-(Formamido)-N1-(5'-phosphoribosyl)acetamidine <=> ADP + Orthophosphate + Aminoimidazole ribotide (R04208, EC 6.3.3.1). Catalysed by phosphoribosylamine--glycine ligase / phosphoribosylglycinamide formyltransferase / phosphoribosylformylglycinamidine cyclo-ligase: GART.
6) Aminoimidazole ribotide <=> 5-Carboxyamino-1-(5-phospho-D-ribosyl)imidazole. Reaction R07404. No gene is listed for this step.
7) 5-Carboxyamino-1-(5-phospho-D-ribosyl)imidazole <=> 1-(5-Phospho-D-ribosyl)-5-amino-4-imidazolecarboxylate. Reaction R07405. No gene is listed for this step.
  Alternative to steps 6-7: Aminoimidazole ribotide <=> 1-(5-Phospho-D-ribosyl)-5-amino-4-imidazolecarboxylate. 1-(5-Phospho-D-ribosyl)-5-amino-4-imidazolecarboxylate <=> Aminoimidazole ribotide + CO2 (R04209, EC 4.1.1.21). Catalysed by phosphoribosylaminoimidazole carboxylase / phosphoribosylaminoimidazole-succinocarboxamide synthase: PAICS (129034893).
8) 1-(5-Phospho-D-ribosyl)-5-amino-4-imidazolecarboxylate <=> 1-(5'-Phosphoribosyl)-5-amino-4-(N-succinocarboxamide)-imidazole. ATP + 1-(5-Phospho-D-ribosyl)-5-amino-4-imidazolecarboxylate + L-Aspartate <=> ADP + Orthophosphate + 1-(5'-Phosphoribosyl)-5-amino-4-(N-succinocarboxamide)-imidazole (R04591, EC 6.3.2.6). Catalysed by phosphoribosylaminoimidazole carboxylase / phosphoribosylaminoimidazole-succinocarboxamide synthase: PAICS.
9) 1-(5'-Phosphoribosyl)-5-amino-4-(N-succinocarboxamide)-imidazole <=> 1-(5'-Phosphoribosyl)-5-amino-4-imidazolecarboxamide. 1-(5'-Phosphoribosyl)-5-amino-4-(N-succinocarboxamide)-imidazole <=> Fumarate + 1-(5'-Phosphoribosyl)-5-amino-4-imidazolecarboxamide (R04559, EC 4.3.2.2). Catalysed by adenylosuccinate lyase: ADSL (129023090).
10) 1-(5'-Phosphoribosyl)-5-amino-4-imidazolecarboxamide <=> 1-(5'-Phosphoribosyl)-5-formamido-4-imidazolecarboxamide. 10-Formyltetrahydrofolate + 1-(5'-Phosphoribosyl)-5-amino-4-imidazolecarboxamide <=> Tetrahydrofolate + 1-(5'-Phosphoribosyl)-5-formamido-4-imidazolecarboxamide (R04560, EC 2.1.2.3). Catalysed by phosphoribosylaminoimidazolecarboxamide formyltransferase / IMP cyclohydrolase: ATIC (129031317).
11) 1-(5'-Phosphoribosyl)-5-formamido-4-imidazolecarboxamide <=> IMP. IMP + H2O <=> 1-(5'-Phosphoribosyl)-5-formamido-4-imidazolecarboxamide (R01127, EC 3.5.4.10). Catalysed by phosphoribosylaminoimidazolecarboxamide formyltransferase / IMP cyclohydrolase: ATIC.

Lysine degradation, lysine => saccharopine => acetoacetyl-CoA (module M00032, complete in this genome)
1) L-Lysine <=> N6-(L-1,3-Dicarboxypropyl)-L-lysine. N6-(L-1,3-Dicarboxypropyl)-L-lysine + NADP+ + H2O <=> L-Lysine + 2-Oxoglutarate + NADPH + H+ (R00716, EC 1.5.1.8). Catalysed by alpha-aminoadipic semialdehyde synthase: AASS (129040607).
2) N6-(L-1,3-Dicarboxypropyl)-L-lysine <=> L-2-Aminoadipate 6-semialdehyde. N6-(L-1,3-Dicarboxypropyl)-L-lysine + NAD+ + H2O <=> L-Glutamate + L-2-Aminoadipate 6-semialdehyde + NADH + H+ (R02313, EC 1.5.1.9). Catalysed by alpha-aminoadipic semialdehyde synthase: AASS.
3) L-2-Aminoadipate 6-semialdehyde <=> L-2-Aminoadipate. L-2-Aminoadipate 6-semialdehyde + NAD+ + H2O <=> L-2-Aminoadipate + NADH + H+ (R03102, EC 1.2.1.31). Catalysed by aldehyde dehydrogenase family 7 member A1: ALDH7A1 (129036711), 129037528. Alternatively: L-2-Aminoadipate 6-semialdehyde + NADP+ + H2O <=> L-2-Aminoadipate + NADPH + H+ (R03103, EC 1.2.1.31). Catalysed by aldehyde dehydrogenase family 7 member A1: ALDH7A1, 129037528.
4) L-2-Aminoadipate <=> 2-Oxoadipate. L-2-Aminoadipate + 2-Oxoglutarate <=> 2-Oxoadipate + L-Glutamate (R01939, EC 2.6.1.39). Catalysed by kynurenine/2-aminoadipate aminotransferase: AADAT (129035506).
5) 2-Oxoadipate + Enzyme N6-(lipoyl)lysine => [Dihydrolipoyllysine-residue succinyltransferase] S-glutaryldihydrolipoyllysine. 2-Oxoadipate + Enzyme N6-(lipoyl)lysine <=> [Dihydrolipoyllysine-residue succinyltransferase] S-glutaryldihydrolipoyllysine + CO2 (R01940, EC 1.2.4.-). Catalysed by 2-oxoadipate dehydrogenase E1 component: DHTKD1 (129006407). Alternatively: 2-Oxoadipate + Thiamin diphosphate <=> 4-Carboxy-1-hydroxybutyryl-ThPP + CO2 (R13166, EC 1.2.4.-). Catalysed by 2-oxoadipate dehydrogenase E1 component: DHTKD1. Then: 4-Carboxy-1-hydroxybutyryl-ThPP + Enzyme N6-(lipoyl)lysine <=> [Dihydrolipoyllysine-residue succinyltransferase] S-glutaryldihydrolipoyllysine + Thiamin diphosphate (R13167, EC 1.2.4.-). Catalysed by 2-oxoadipate dehydrogenase E1 component: DHTKD1.
6) [Dihydrolipoyllysine-residue succinyltransferase] S-glutaryldihydrolipoyllysine => Glutaryl-CoA. Glutaryl-CoA + Enzyme N6-(dihydrolipoyl)lysine <=> CoA + [Dihydrolipoyllysine-residue succinyltransferase] S-glutaryldihydrolipoyllysine (R02571, EC 2.3.1.61). Catalysed by 2-oxoglutarate dehydrogenase E2 component (dihydrolipoamide succinyltransferase): DLST.
  Alternative to steps 5-6: 2-Oxoadipate <=> Glutaryl-CoA. 2-Oxoadipate + CoA + NAD+ <=> Glutaryl-CoA + CO2 + NADH + H+ (R01933, EC 1.2.1.-). Catalysed by dihydrolipoyl dehydrogenase: DLD; 2-oxoglutarate dehydrogenase E2 component (dihydrolipoamide succinyltransferase): DLST; 2-oxoadipate dehydrogenase E1 component: DHTKD1.
7) New starting compound: Enzyme N6-(dihydrolipoyl)lysine <=> Enzyme N6-(lipoyl)lysine. Reaction R07618 (DLD), as in step 6 of module M00009.
8) From the product of step 6: Glutaryl-CoA <=> Crotonoyl-CoA. Glutaryl-CoA + Electron-transferring flavoprotein <=> Crotonoyl-CoA + Reduced electron-transferring flavoprotein + CO2 (R02488, EC 1.3.8.6). Catalysed by glutaryl-CoA dehydrogenase: GCDH (129020179).
9) Crotonoyl-CoA <=> (S)-3-Hydroxybutanoyl-CoA. Reaction R03026 (ECHS1, EHHADH, HADHA), as in step 26 of module M00087.
10) (S)-3-Hydroxybutanoyl-CoA <=> Acetoacetyl-CoA. Reaction R01975 (HADH, EHHADH), as in step 27 of module M00087.

C19-Steroid hormone biosynthesis (androgen backdoor pathway), pregnenolone => androsterone => dihydrotestosterone (module M00977, complete in this genome)
1) Pregnenolone <=> 17alpha-Hydroxypregnenolone. Pregnenolone + [Reduced NADPH---hemoprotein reductase] + Oxygen <=> 17alpha-Hydroxypregnenolone + [Oxidized NADPH---hemoprotein reductase] + H2O (R03783, EC 1.14.14.19). Catalysed by steroid 17alpha-monooxygenase / 17alpha-hydroxyprogesterone deacetylase: CYP17A1 (129006765).
2) 17alpha-Hydroxypregnenolone <=> 17alpha-Hydroxyprogesterone. 17alpha-Hydroxypregnenolone + NAD+ <=> 17alpha-Hydroxyprogesterone + NADH + H+ (R03327, EC 1.1.1.145, 5.3.3.1). Catalysed by 3beta-hydroxy-Delta5-steroid dehydrogenase / steroid Delta-isomerase: 129015890, 129015909, 129015918.
